Fructose and mannose metabolism in Saccharomyces cerevisiae S288C
Subsystem of Model Exported from COBRA Toolbox (hongzhonglu/yeast_GEM_multi_omics_analysis), a genome-scale metabolic model of Saccharomyces cerevisiae S288C. It holds 6 reactions and 7 genes.

reaction | equation | compartment | EC | gene rule | PMID
r_0722: mannose-1-phosphate guanylyltransferase | D-mannose 1-phosphate + GTP + H+ -> diphosphate + GDP-alpha-D-mannose | cytoplasm | - | PSA1 [YDL055C] | -
r_0902: phosphomannomutase | D-mannose 1-phosphate <-> D-mannose 6-phosphate | cytoplasm | - | SEC53 [YFL045C] | -
r_0723: mannose-6-phosphate isomerase | D-mannose 6-phosphate <-> D-fructose 6-phosphate | cytoplasm | - | PMI40 [YER003C] | -
r_0090: 6-phosphofructo-2-kinase | ATP + D-fructose 6-phosphate -> ADP + beta-D-fructose 2,6-bisphosphate + H+ | cytoplasm | - | PFK26 [YIL107C] or PFK27 [YOL136C] | -
r_1797: fructose-1-phosphate kinase | ATP + D-fructose 1-phosphate -> ADP + D-fructose 1,6-bisphosphate + H+ | cytoplasm | - | - | -
r_4748: D-glyceraldehyde kinase | ATP + D-glyceraldehyde -> ADP + glyceraldehyde 3-phosphate + H+ | cytoplasm | - | DAK1 [YML070W] or DAK2 [YFL053W] | -

Genes: PFK26, PFK27, PSA1, PMI40, SEC53, DAK1, DAK2